retinoate biosynthesis I in an organism or community that the file does not name
Subsystem of LPlantarum (Anna-cell/mimeco), a genome-scale metabolic model of an organism or community that the file does not name. It holds 3 reactions and 4 genes.

- NAD + Retinol <=> H+ + NADH + Retinal in the cytosol. Retinol:NAD+ oxidoreductase (EC 1.1.1.1), encoded by WP_003644332.1 or WP_013355178.1 or WP_022638376.1.
- H2O + NAD + Retinal <=> 2 H+ + NADH + Tretin M in the cytosol. retinal:NAD+ oxidoreductase (EC 1.2.1.36), encoded by WP_003642338.1.
- H2O + NAD + 9-cis-Retinal <=> 2 H+ + NADH + 9-cis-Retinoic acid in the cytosol. retinal:NAD+ oxidoreductase (EC 1.2.1.36), encoded by WP_003642338.1.